ecModel (SysBioChalmers/EnzymeConstrained_humanModels): Tyrosine metabolism
Organism: Homo sapiens
63 reactions and 19 genes.

- homogentisate + NADPH + O2 -> CO2 + gentisate aldehyde + H+ + H2O + NADP+ in the cytosol. HMR 4702 (EC 4.1.1.-), no gene assigned.
- gentisate aldehyde [cytosol] + H2O [cytosol] + NAD+ [cytosol] + 9.2593e-06 prot_Q06278 [extracellular] -> 2,5-dihydroxybenzoate [cytosol] + 2 H+ [cytosol] + NADH [cytosol]. (No1), encoded by AOX1.
- gentisate aldehyde [cytosol] + H2O [cytosol] + O2 [cytosol] + 9.2593e-06 prot_Q06278 [extracellular] -> 2,5-dihydroxybenzoate [cytosol] + H+ [cytosol] + H2O2 [cytosol]. (No1), encoded by AOX1.
- H+ [cytosol] + phenylalanine [cytosol] + 0.00011201 prot_P20711 [extracellular] -> CO2 [cytosol] + phenethylamine [cytosol]. (No1), encoded by DDC.
- H2O + O2 + phenethylamine -> pmet_HMR_4682 in the cytosol. (arm), encoded by MAOB or MAOA.
- 0.00018756 prot_P27338 [extracellular] + pmet_HMR_4682 [cytosol] -> H+ [cytosol] + H2O2 [cytosol] + NH3 [cytosol] + phenylacetaldehyde [cytosol]. (No1), encoded by MAOB.
- H2O + NAD+ + phenylacetaldehyde -> pmet_HMR_4683 in the cytosol. (arm), encoded by ALDH3B1 or ALDH1A3.
- 6.132e-06 prot_P43353 [extracellular] + pmet_HMR_4683 [cytosol] -> 2 H+ [cytosol] + NADH [cytosol] + phenylacetate [cytosol]. (No1), encoded by ALDH3B1.
- 2 H+ + NADPH + phenylacetate -> pmet_HMR_4686 in the cytosol. (arm), encoded by ALDH3B1 or ALDH1A3.
- 5.2411e-06 prot_P43353 [extracellular] + pmet_HMR_4686 [cytosol] -> H2O [cytosol] + NADP+ [cytosol] + phenylacetaldehyde [cytosol]. (No1), encoded by ALDH3B1.
- H2O + NADP+ + phenylacetaldehyde -> pmet_HMR_4686_REV in the cytosol. (reversible) (arm), encoded by ALDH3B1 or ALDH1A3.
- 7.1592e-06 prot_P43353 [extracellular] + pmet_HMR_4686_REV [cytosol] -> 2 H+ [cytosol] + NADPH [cytosol] + phenylacetate [cytosol]. (reversible) (No1), encoded by ALDH3B1.
- 7.1592e-06 prot_P47895 [extracellular] + pmet_HMR_4686_REV [cytosol] -> 2 H+ [cytosol] + NADPH [cytosol] + phenylacetate [cytosol]. (reversible) (No2), encoded by ALDH1A3.
- 5.2411e-06 prot_P47895 [extracellular] + pmet_HMR_4686 [cytosol] -> H2O [cytosol] + NADP+ [cytosol] + phenylacetaldehyde [cytosol]. (No2), encoded by ALDH1A3.
- 6.132e-06 prot_P47895 [extracellular] + pmet_HMR_4683 [cytosol] -> 2 H+ [cytosol] + NADH [cytosol] + phenylacetate [cytosol]. (No2), encoded by ALDH1A3.
- 0.00018756 prot_P21397 [extracellular] + pmet_HMR_4682 [cytosol] -> H+ [cytosol] + H2O2 [cytosol] + NH3 [cytosol] + phenylacetaldehyde [cytosol]. (No2), encoded by MAOA.
- dopamine + PAPS -> pmet_HMR_7689 in the cytosol. (arm), encoded by SULT1A4 or SULT1A3.
- pmet_HMR_7689 [cytosol] + 0.0015432 prot_P0DMN0 [extracellular] -> dopamine-3-O-sulfate [cytosol] + H+ [cytosol] + PAP [cytosol]. (No1), encoded by SULT1A4.
- pmet_HMR_7689 [cytosol] + 0.0015432 prot_P0DMM9 [extracellular] -> dopamine-3-O-sulfate [cytosol] + H+ [cytosol] + PAP [cytosol]. (No2), encoded by SULT1A3.
- noradrenaline [cytosol] + PAPS [cytosol] + 0.0022401 prot_P0DMM9 [extracellular] -> H+ [cytosol] + norepinephrine sulfate [cytosol] + PAP [cytosol]. (No1), encoded by SULT1A3.
- PAPS + triiodothyronine -> pmet_HMR_8534 in the cytosol. (arm), encoded by SULT1A4 or SULT1A3.
- 0.0022401 prot_P0DMN0 [extracellular] + pmet_HMR_8534 [cytosol] -> 3,5,3-triiodothyronine-4-sulfate [cytosol] + H+ [cytosol] + PAP [cytosol]. (No1), encoded by SULT1A4.
- 0.0022401 prot_P0DMM9 [extracellular] + pmet_HMR_8534 [cytosol] -> 3,5,3-triiodothyronine-4-sulfate [cytosol] + H+ [cytosol] + PAP [cytosol]. (No2), encoded by SULT1A3.
- PAPS + tyramine -> pmet_HMR_8535 in the cytosol. (arm), encoded by SULT1A4 or SULT1A3.
- 0.0022401 prot_P0DMN0 [extracellular] + pmet_HMR_8535 [cytosol] -> H+ [cytosol] + PAP [cytosol] + tyramine-O-sulfate [cytosol]. (No1), encoded by SULT1A4.
- 0.0022401 prot_P0DMM9 [extracellular] + pmet_HMR_8535 [cytosol] -> H+ [cytosol] + PAP [cytosol] + tyramine-O-sulfate [cytosol]. (No2), encoded by SULT1A3.
- dopamine [cytosol] + PAPS [cytosol] + 0.0015432 prot_P0DMM9 [extracellular] -> H+ [cytosol] + PAP [cytosol] + Dopamine 4-O-Sulphate [cytosol]. Dopamine 4-O-Sulfotransferase (No1), encoded by SULT1A3.
- dopamine + UDP-glucuronate -> pmet_UDPG4DOPA in the cytosol. Dopamine 4-O-Glucuronidation (arm), encoded by (CHPF and CHSY1) or CSGALNACT1 or CSGALNACT2.
- 0.002451 prot_Q8IZ52 [extracellular] + 0.002451 prot_Q86X52 [extracellular] + pmet_UDPG4DOPA [cytosol] -> H+ [cytosol] + UDP [cytosol] + Dopamine-4-O-Glucuronide [cytosol]. Dopamine 4-O-Glucuronidation (No1), encoded by CHPF and CHSY1.
- 5.0875e-08 prot_Q8TDX6 [extracellular] + pmet_UDPG4DOPA [cytosol] -> H+ [cytosol] + UDP [cytosol] + Dopamine-4-O-Glucuronide [cytosol]. Dopamine 4-O-Glucuronidation (No2), encoded by CSGALNACT1.
- 5.0875e-08 prot_Q8N6G5 [extracellular] + pmet_UDPG4DOPA [cytosol] -> H+ [cytosol] + UDP [cytosol] + Dopamine-4-O-Glucuronide [cytosol]. Dopamine 4-O-Glucuronidation (No3), encoded by CSGALNACT2.
- dopamine + UDP-glucuronate -> pmet_UDPG3DOPA in the cytosol. Dopamine 3-O-Glucuronidation (arm), encoded by (CHPF and CHSY1) or CSGALNACT1 or CSGALNACT2.
- 0.002451 prot_Q8IZ52 [extracellular] + 0.002451 prot_Q86X52 [extracellular] + pmet_UDPG3DOPA [cytosol] -> H+ [cytosol] + UDP [cytosol] + Dopamine-3-O-Glucuronide [cytosol]. Dopamine 3-O-Glucuronidation (No1), encoded by CHPF and CHSY1.
- 5.0875e-08 prot_Q8TDX6 [extracellular] + pmet_UDPG3DOPA [cytosol] -> H+ [cytosol] + UDP [cytosol] + Dopamine-3-O-Glucuronide [cytosol]. Dopamine 3-O-Glucuronidation (No2), encoded by CSGALNACT1.
- 5.0875e-08 prot_Q8N6G5 [extracellular] + pmet_UDPG3DOPA [cytosol] -> H+ [cytosol] + UDP [cytosol] + Dopamine-3-O-Glucuronide [cytosol]. Dopamine 3-O-Glucuronidation (No3), encoded by CSGALNACT2.
- 3,4-dihydroxyphenylacetaldehyde [cytosol] + H+ [cytosol] + NADPH [cytosol] + 4.2735e-05 prot_P14550 [extracellular] -> NADP+ [cytosol] + 3,4-Dihydroxyphenylethanol [cytosol]. 3, 4-Dihydroxyphenylethanol:NADP+ Reductase (No1), encoded by AKR1A1.
- H+ + L-dopachrome + NADH -> 2-carboxy-2,3-dihydro-5,6-dihydroxyindole + NAD+ in the cytosol. RE3198, no gene assigned.
- 2-carboxy-2,3-dihydro-5,6-dihydroxyindole + NAD+ -> H+ + L-dopachrome + NADH in the cytosol. RE3198C (reversible), no gene assigned.
- 2,3-Dihydro-1H-Indole-5,6-Dione -> dopaminochrome in the cytosol. 2, 3-Dihydro-1H-Indole-5, 6-Dione Tautomerization, no gene assigned.
- dopaminochrome -> 2,3-Dihydro-1H-Indole-5,6-Dione in the cytosol. 2, 3-Dihydro-1H-Indole-5, 6-Dione Tautomerization (reversible), no gene assigned.
- H+ [cytosol] + NADPH [cytosol] + 2,3-Dihydro-1H-Indole-5,6-Dione [cytosol] + 5.2709e-06 prot_P15559 [extracellular] -> leukoaminochrome [cytosol] + NADP+ [cytosol]. Dt-Diaphorase: NADP Quinone Oxireductase (No1), encoded by NQO1.
- H+ [cytosol] + NADH [cytosol] + 2,3-Dihydro-1H-Indole-5,6-Dione [cytosol] + 1.4468e-06 prot_P15559 [extracellular] -> leukoaminochrome [cytosol] + NAD+ [cytosol]. Dt-Diaphorase: NAD Quinone Oxireductase (No1), encoded by NQO1.
- GSH [cytosol] + 2,3-Dihydro-1H-Indole-5,6-Dione [cytosol] + 2.0276e-07 prot_P28161 [extracellular] -> 4-S-Glutathionyl-5,6-Dihydroxyindoline [cytosol]. 2, 3-Dihydro-1H-Indole-5, 6-Dione Glutathione Conjugation (No1), encoded by GSTM2.
- 4-S-Glutathionyl-5,6-Dihydroxyindoline [cytosol] + 2.8935e-08 prot_P28161 [extracellular] -> GSH [cytosol] + 2,3-Dihydro-1H-Indole-5,6-Dione [cytosol]. 2, 3-Dihydro-1H-Indole-5, 6-Dione Glutathione Conjugation (reversible) (No1), encoded by GSTM2.
- formaldehyde [cytosol] + GSH [cytosol] + 0.0021872 prot_P35914 [extracellular] -> hydroxymethylglutathione [cytosol]. (No1), encoded by HMGCL.
- hydroxymethylglutathione [cytosol] + 0.0021872 prot_P35914 [extracellular] -> formaldehyde [cytosol] + GSH [cytosol]. (reversible) (No1), encoded by HMGCL.
- formaldehyde + GSH + NAD+ -> pmet_HMR_8530 in the cytosol. (arm), encoded by ADHFE1 or ADH5.
- 0.0064977 prot_Q8IWW8 [extracellular] + pmet_HMR_8530 [cytosol] -> formylglutathione [cytosol] + H+ [cytosol] + NADH [cytosol]. (No1), encoded by ADHFE1.
- formylglutathione + H+ + NADH -> pmet_HMR_8530_REV in the cytosol. (reversible) (arm), encoded by ADHFE1 or ADH5.
- 0.0064977 prot_Q8IWW8 [extracellular] + pmet_HMR_8530_REV [cytosol] -> formaldehyde [cytosol] + GSH [cytosol] + NAD+ [cytosol]. (reversible) (No1), encoded by ADHFE1.
- 5.4466e-07 prot_P11766 [extracellular] + pmet_HMR_8530_REV [cytosol] -> formaldehyde [cytosol] + GSH [cytosol] + NAD+ [cytosol]. (reversible) (No2), encoded by ADH5.
- 1.5288e-07 prot_P11766 [extracellular] + pmet_HMR_8530 [cytosol] -> formylglutathione [cytosol] + H+ [cytosol] + NADH [cytosol]. (No2), encoded by ADH5.
- H2O + NAD+ + phenylacetaldehyde -> pmet_HMR_4685 in the mitochondria. (arm), encoded by ALDH3B1 or ALDH1A3.
- 6.132e-06 prot_P43353 [extracellular] + pmet_HMR_4685 [mitochondria] -> 2 H+ [mitochondria] + NADH [mitochondria] + phenylacetate [mitochondria]. (No1), encoded by ALDH3B1.
- 2 H+ + NADPH + phenylacetate -> pmet_HMR_4687 in the mitochondria. (arm), encoded by ALDH3B1 or ALDH1A3.
- 5.2411e-06 prot_P43353 [extracellular] + pmet_HMR_4687 [mitochondria] -> H2O [mitochondria] + NADP+ [mitochondria] + phenylacetaldehyde [mitochondria]. (No1), encoded by ALDH3B1.
- H2O + NADP+ + phenylacetaldehyde -> pmet_HMR_4687_REV in the mitochondria. (reversible) (arm), encoded by ALDH3B1 or ALDH1A3.
- 7.1592e-06 prot_P43353 [extracellular] + pmet_HMR_4687_REV [mitochondria] -> 2 H+ [mitochondria] + NADPH [mitochondria] + phenylacetate [mitochondria]. (reversible) (No1), encoded by ALDH3B1.
- 7.1592e-06 prot_P47895 [extracellular] + pmet_HMR_4687_REV [mitochondria] -> 2 H+ [mitochondria] + NADPH [mitochondria] + phenylacetate [mitochondria]. (reversible) (No2), encoded by ALDH1A3.
- 5.2411e-06 prot_P47895 [extracellular] + pmet_HMR_4687 [mitochondria] -> H2O [mitochondria] + NADP+ [mitochondria] + phenylacetaldehyde [mitochondria]. (No2), encoded by ALDH1A3.
- 6.132e-06 prot_P47895 [extracellular] + pmet_HMR_4685 [mitochondria] -> 2 H+ [mitochondria] + NADH [mitochondria] + phenylacetate [mitochondria]. (No2), encoded by ALDH1A3.
- 3-O-methyldopa [cytosol] + AKG [cytosol] + 2.4719e-06 prot_Q8TD30 [extracellular] -> glutamate [cytosol] + Vanilpyruvic Acid [cytosol]. Formation of Vanilpyruvic Acid from Vanilalanine (No1), encoded by GPT2.
- glutamate [cytosol] + Vanilpyruvic Acid [cytosol] + 2.4719e-06 prot_Q8TD30 [extracellular] -> 3-O-methyldopa [cytosol] + AKG [cytosol]. Formation of Vanilpyruvic Acid from Vanilalanine (reversible) (No1), encoded by GPT2.

Genes: HMGCL, DDC, MAOB, MAOA, ALDH3B1, ALDH1A3, AOX1, SULT1A4, SULT1A3, ADHFE1, ADH5, GPT2, CHPF, CHSY1, CSGALNACT1, CSGALNACT2, AKR1A1, NQO1, GSTM2